Sphingolipid metabolism in Escherichia coli KTE73
Subsystem of AGORA2 Escherichia coli KTE73, a genome-scale metabolic model of Escherichia coli KTE73, version 2.01. It holds 10 reactions and 9 genes.

- N-Acetyl-D-galactosaminyl-1,4-beta-N-acetylneuraminyl-2,3-alpha-D- galactosyl-1,4-beta-D-glucosylceramide + H2O <-> N-acetylneuraminate + GA2 in the cytosol. N-Acetyl-D-galactosaminyl-(N-acetylneuraminyl)-D-galactosyl-D-glucosylceramide Hydrolase, encoded by WP_000871512.1.
- beta-D-Galactosyl-1,4-beta-D-glucosylceramide + N-acetylneuraminate <-> alpha-N-acetylneuraminosyl-(2->3)-beta-D-galactosyl-(1->4)-beta-D-glucosylceramide(1-) + H2O in the cytosol. (N-Acetylneuraminyl)-D-galactosyl-D-glucosylceramide hydrolase, encoded by WP_000871512.1.
- beta-D-Galactosyl-1,4-beta-D-glucosylceramide + H2O <-> D-Galactose + D-glucosyl-N-acylsphingosine in the cytosol. beta-D-Galactosyl-1,4-beta-D-glucosylceramide galactohydrolase, encoded by A1UI_RS13635 or WP_016241925.1 or A1UI_RS12980 or A1UI_RS00005.
- beta-D-Galactosyl-1,4-beta-D-glucosylceramide + H2O <-> beta D-Galactose + D-glucosyl-N-acylsphingosine in the cytosol. beta-D-Galactosyl-1,4-beta-D-glucosylceramide galactohydrolase, encoded by A1UI_RS12980 or A1UI_RS00005 or A1UI_RS13635 or WP_016241925.1.
- N-acetylneuraminosyl-D-galactosyl-N-acetyl-D-galactosaminyl-(N-acetylneuraminosyl)-D-galactosyl-D-glucosylceramide dianion + H2O -> N-acetylneuraminate + ganglioside GM1 in the cytosol. Sialidase, Cytosol (Neu2), encoded by WP_000871512.1.
- H+ + Palmitoyl-CoA (n-C16:0CoA) + L-serine -> (2S)-1-hydroxy-3-oxooctadecan-2-aminium + CO2 + CoA in the cytosol. Serine C-Palmitoyltransferase (EC 2.3.1.50), encoded by WP_000184884.1.
- N-methylethanolaminium phosphate(1-) + S-Adenosyl-L-methionine <-> Phosphodimethylethanolamine + S-Adenosyl-L-homocysteine + 2 H+ in the cytosol. S-Adenosyl-L-Methionine:Methylethanolamine Phosphate N-Methyltransferase (EC 2.1.1.103), encoded by WP_000139044.1.
- Phosphodimethylethanolamine + S-Adenosyl-L-methionine <-> S-Adenosyl-L-homocysteine + choline phosphate(1-) in the cytosol. S-Adenosyl-L-Methionine:Phosphodimethylethanolamine N-Methyltransferase (EC 2.1.1.103), encoded by WP_000139044.1.
- H2O + sphingomyelin betaine -> choline phosphate(1-) + N-acylsphingosine + H+ in the cytosol. Sphingomyelin Phosphodiesterase (EC 3.1.4.12), encoded by A1UI_RS15975.
- N-acylsphingosine + Phosphatidylcholine -> diglyceride + sphingomyelin betaine in the cytosol. Sphingomyelin Synthase (Homo Sapiens), encoded by WP_000461657.1.